JX_bin_33_pep (JianfengLiu1/Biohydrogen_GEMs_iMeta): Galactose metabolism
Organism: an organism or community that the file does not name
3 reactions and 1 gene.
The model file names no subsystems; reactions are grouped by the subsystem or pathway that their identifiers have in BiGG, VMH, KEGG or MetaCyc, so a group may be only a fragment of its pathway.

reaction | equation | compartment | EC | gene rule | PMID
CT6PT | CTP + D-Tagatose 6-phosphate => CDP + H+ + D-Tagatose 1,6-biphosphate | cytosol | - | JX_bin_33_GM000310 | -
Galactose 1 phosphate uridylyltransferase | Alpha-D-Galactose 1-phosphate + H+ + UTP <=> Diphosphate + UDPgalactose | cytosol | 2.7.7.10, 2.7.7.64 | - | -
UT6PT | D-Tagatose 6-phosphate + UTP => H+ + D-Tagatose 1,6-biphosphate + UDP | cytosol | - | JX_bin_33_GM000310 | -